Transport in Bordetella genomosp 13 AU7206
Subsystem of EMBL GEMs Bordetella genomosp 13 AU7206, a genome-scale metabolic model of Bordetella genomosp 13 AU7206. It holds 81 reactions and 71 genes.
The model file names no subsystems; reactions are grouped by the subsystem or pathway that their identifiers have in BiGG, VMH, KEGG or MetaCyc, so a group may be only a fragment of its pathway.

1. 2 Phosphoglycolate transport inout via proton symport (2PGLYCt6)
   H+ [extracellular space] + 2-Phosphoglycolate [extracellular space] ⇌ 2-Phosphoglycolate [cytosol] + H+ [cytosol]

2. 3  AMP transport inout via proton symport (3AMPt6)
   3'-AMP [extracellular space] + H+ [extracellular space] ⇌ H+ [cytosol] + 3'-AMP [cytosol]

3. 3  CMP transport in via proton symport (3CMPt6)
   3'-cmp [extracellular space] + H+ [extracellular space] ⇌ H+ [cytosol] + 3'-cmp [cytosol]

4. Guanosine 3  phsophate transport inout via proton symport (3GMPt6)
   3'-GMP [extracellular space] + H+ [extracellular space] ⇌ H+ [cytosol] + 3'-GMP [cytosol]

5. 3  UMP transport in via proton symport (3UMPt6)
   3'-UMP [extracellular space] + H+ [extracellular space] ⇌ H+ [cytosol] + 3'-UMP [cytosol]

6. 6 Phospho D gluconate transport inout via proton symport (6PGCt6)
   H+ [extracellular space] + 6-Phospho-D-gluconate [extracellular space] ⇌ 6-Phospho-D-gluconate [cytosol] + H+ [cytosol]

7. L-alanine transport via ABC system (ALAabc)
   ATP [cytosol] + H2O [cytosol] + L-Alanine [extracellular space] → ADP [cytosol] + L-Alanine [cytosol] + H+ [cytosol] + Phosphate [cytosol]
   Genes: WP_086077849.1 and WP_086077863.1 and WP_086077864.1 and WP_086077865.1 and WP_086077866.1

8. L-arabinose transport via proton symport (ARBt2r)
   L-Arabinose [extracellular space] + H+ [extracellular space] ⇌ L-Arabinose [cytosol] + H+ [cytosol]
   Genes: WP_086077633.1

9. Butanesulfonate transport via ABC system (BUTSabc)
   ATP [cytosol] + H2O [cytosol] + Butanesulfonate [extracellular space] → ADP [cytosol] + H+ [cytosol] + Phosphate [cytosol] + Butanesulfonate [cytosol]
   Genes: WP_086076851.1 and WP_086079072.1 and WP_086079181.1

10. Calcium transport inout via proton antiporter (CAt4)
   Calcium [cytosol] + H+ [extracellular space] ⇌ H+ [cytosol] + Calcium [extracellular space]
   Genes: WP_086078258.1

11. Cadmium transport out via ABC system (CD2abc1), EC 3.6.3.46
   ATP [cytosol] + Cadmium [cytosol] + H2O [cytosol] → ADP [cytosol] + H+ [cytosol] + Phosphate [cytosol] + Cadmium [extracellular space]
   Genes: WP_086078992.1

12. Citrate transport in via Ni complex (CITt12)
   Citrate [extracellular space] + H+ [extracellular space] + Nickel [extracellular space] → Citrate [cytosol] + H+ [cytosol] + Nickel [cytosol]

13. Citrate transport in via Zn complex (CITt15)
   Citrate [extracellular space] + H+ [extracellular space] + Zinc [extracellular space] → Citrate [cytosol] + H+ [cytosol] + Zinc [cytosol]

14. COAt
   CoA [extracellular space] ⇌ CoA [cytosol]

15. Cobalt (Co+2) transport via diffusion (extracellular to cytoplasm) (COBALTt5)
   Co2+ [cytosol] ⇌ Co2+ [extracellular space]
   Genes: WP_086078682.1

16. Chromate transport out via proton antiport (CRO4t3)
   H+ [extracellular space] + Chromate [cytosol] → H+ [cytosol] + Chromate [extracellular space]
   Genes: WP_086077671.1 or WP_086077710.1

17. Crotonobetaine transport in via ABC system (CTBTabc)
   ATP [cytosol] + H2O [cytosol] + Crotonobetaine [extracellular space] → ADP [cytosol] + Crotonobetaine [cytosol] + H+ [cytosol] + Phosphate [cytosol]

18. L cystine transport via ABC system (CYSTabc)
   ATP [cytosol] + H2O [cytosol] + L-Cystathionine [extracellular space] → ADP [cytosol] + L-Cystathionine [cytosol] + H+ [cytosol] + Phosphate [cytosol]

19. Diacetyl transport out via proton antiport (DACTt3)
   H+ [extracellular space] + Diacetyl [cytosol] → H+ [cytosol] + Diacetyl [extracellular space]

20. D-alanine transport via proton symport (DALAt2r)
   D-Alanine [extracellular space] + H+ [extracellular space] ⇌ D-Alanine [cytosol] + H+ [cytosol]
   Genes: WP_086078978.1

21. Dodecanoate transport via proton symport (DDCAt2pp)
   Dodecanoate (n-C12:0) [periplasm] + H+ [periplasm] → Dodecanoate (n-C12:0) [cytosol] + H+ [cytosol]
   Genes: WP_086081136.1

22. D-serine transport via proton symport (DSERt2)
   H+ [extracellular space] + D-Serine [extracellular space] ⇌ H+ [cytosol] + D-Serine [cytosol]
   Genes: WP_086078978.1

23. Ethanesulfonate transport via ABC system (ETHSabc)
   ATP [cytosol] + H2O [cytosol] + Ethanesulfonate [extracellular space] → ADP [cytosol] + H+ [cytosol] + Phosphate [cytosol] + Ethanesulfonate [cytosol]
   Genes: WP_086076851.1 and WP_086079072.1 and WP_086079181.1

24. Iron (II) transport via ABC system (FE2abc)
   ATP [cytosol] + H2O [cytosol] + Fe2+ [extracellular space] → ADP [cytosol] + Fe2+ [cytosol] + H+ [cytosol] + Phosphate [cytosol]
   Genes: WP_086077489.1

25. Ferric iron uptake, plasma membrane (FE3t)
   Fe3+ [extracellular space] → Fe3+ [cytosol]
   Genes: WP_086079534.1

26. Formate transport in via proton symport (FORt2)
   Formate [extracellular space] + H+ [extracellular space] → Formate [cytosol] + H+ [cytosol]
   Genes: WP_086078692.1

27. Fumarate reversible transport via symport (FUMt2r)
   Fumarate [extracellular space] + H+ [extracellular space] ⇌ Fumarate [cytosol] + H+ [cytosol]
   Genes: WP_086077168.1

28. D-galactonate transport via proton symport, reversible (GALCTNt2r)
   D-Galactonate [extracellular space] + H+ [extracellular space] ⇌ D-Galactonate [cytosol] + H+ [cytosol]
   Genes: WP_086077223.1

29. Galactarate transport in via proton symport (GALCTRt2)
   H+ [extracellular space] + D Galactarate [extracellular space] → H+ [cytosol] + D Galactarate [cytosol]

30. D galactose transport in via proton symport (GALt2)
   D-Galactose [extracellular space] + H+ [extracellular space] → D-Galactose [cytosol] + H+ [cytosol]
   Genes: WP_086077633.1

31. D-glucose transport via ABC system (GLCabc), EC 3.6.3.17
   ATP [cytosol] + H2O [cytosol] + D-Glucose [extracellular space] → ADP [cytosol] + D-Glucose [cytosol] + H+ [cytosol] + Phosphate [cytosol]
   Genes: WP_086076798.1 and WP_086077951.1 and WP_086077952.1

32. L-glutamine transport via ABC system (GLNabc), EC 3.6.3.21
   ATP [cytosol] + H2O [cytosol] + L-Glutamine [extracellular space] → ADP [cytosol] + L-Glutamine [cytosol] + H+ [cytosol] + Phosphate [cytosol]
   Genes: WP_086079135.1 and WP_086079136.1 and WP_086079137.1

33. L-glutamate transport via ABC system (GLUabc), EC 3.6.3.21
   ATP [cytosol] + H2O [cytosol] + L-Glutamate [extracellular space] → ADP [cytosol] + L-Glutamate [cytosol] + H+ [cytosol] + Phosphate [cytosol]
   Genes: WP_086078391.1 and WP_086078392.1

34. Glycine transport via ABC system (GLYabcpp)
   ATP [cytosol] + H2O [cytosol] + Glycine [periplasm] → ADP [cytosol] + Glycine [cytosol] + H+ [cytosol] + Phosphate [cytosol]
   Genes: WP_086080326.1 and WP_086080327.1 and WP_086080328.1 and WP_086080329.1

35. Glycine betaine transport via proton symport, reversible (GLYBt2r)
   Glycine betaine [extracellular space] + H+ [extracellular space] ⇌ Glycine betaine [cytosol] + H+ [cytosol]

36. Sn-Glycerol 3-phosphate transport via ABC system (GLYC3Pabc), EC 3.6.3.20
   ATP [cytosol] + H2O [cytosol] + Glycerol 3-phosphate [extracellular space] → ADP [cytosol] + Glycerol 3-phosphate [cytosol] + H+ [cytosol] + Phosphate [cytosol]
   Genes: WP_086077855.1 and WP_086077856.1 and WP_086077857.1 and WP_086077858.1

37. Hexadecanoate transport via proton symport (HDCAt2)
   H+ [extracellular space] + Hexadecanoate (n-C16:0) [extracellular space] → H+ [cytosol] + Hexadecanoate (n-C16:0) [cytosol]
   Genes: WP_086078703.1

38. Hexadecanoate transport via proton symport (HDCAt2pp)
   H+ [periplasm] + Hexadecanoate (n-C16:0) [periplasm] → H+ [cytosol] + Hexadecanoate (n-C16:0) [cytosol]
   Genes: WP_086078358.1 or WP_086078703.1

39. Hexanesulfonate transport via ABC system (HEXSabc)
   ATP [cytosol] + H2O [cytosol] + Hexanesulfonate [extracellular space] → ADP [cytosol] + H+ [cytosol] + Phosphate [cytosol] + Hexanesulfonate [cytosol]
   Genes: WP_086076851.1 and WP_086079072.1 and WP_086079181.1

40. Ydroxyphenylacetate transport in via proton symporter (HPACt2r)
   H+ [extracellular space] + 4-Hydroxyphenylacetate [extracellular space] ⇌ H+ [cytosol] + 4-Hydroxyphenylacetate [cytosol]
   Genes: WP_086078338.1

41. L-isoleucine transport via ABC system (ILEabc)
   ATP [cytosol] + H2O [cytosol] + L-Isoleucine [extracellular space] → ADP [cytosol] + H+ [cytosol] + L-Isoleucine [cytosol] + Phosphate [cytosol]
   Genes: WP_086077849.1 and WP_086077863.1 and WP_086077864.1 and WP_086077865.1 and WP_086077866.1

42. Isethionate transport via ABC system (ISTNTabc)
   ATP [cytosol] + H2O [cytosol] + Isethionate [extracellular space] → ADP [cytosol] + H+ [cytosol] + Phosphate [cytosol] + Isethionate [cytosol]
   Genes: WP_086076851.1 and WP_086079072.1 and WP_086079181.1

43. Potassium ABC transporter (Kabc), EC 3.6.3.12
   ATP [cytosol] + H2O [cytosol] + Potassium [extracellular space] → ADP [cytosol] + H+ [cytosol] + Potassium [cytosol] + Phosphate [cytosol]
   Genes: WP_086079811.1 and WP_086079812.1 and WP_086079813.1

44. L-leucine transport via ABC system (LEUabc)
   ATP [cytosol] + H2O [cytosol] + L-Leucine [extracellular space] → ADP [cytosol] + H+ [cytosol] + L-Leucine [cytosol] + Phosphate [cytosol]
   Genes: WP_086077849.1 and WP_086077863.1 and WP_086077864.1 and WP_086077865.1 and WP_086077866.1

45. L lysine transport out via proton antiport reversible (LYSt3r)
   L-Lysine [cytosol] + H+ [extracellular space] → H+ [cytosol] + L-Lysine [extracellular space]
   Genes: WP_086076807.1

46. L malate reversible transport via proton symport (MALt2r)
   H+ [extracellular space] + L-Malate [extracellular space] ⇌ H+ [cytosol] + L-Malate [cytosol]
   Genes: WP_086077168.1

47. Malate transport via diffusion (periplasm to cytosol) (MALtpp)
   H+ [periplasm] + L-Malate [periplasm] ⇌ H+ [cytosol] + L-Malate [cytosol]

48. Maltose transport via ABC system (MALTabc), EC 3.6.3.19
   ATP [cytosol] + H2O [cytosol] + Maltose [extracellular space] → ADP [cytosol] + H+ [cytosol] + Maltose [cytosol] + Phosphate [cytosol]
   Genes: WP_086076798.1 and WP_086077951.1 and WP_086077952.1

49. MALTHPabc
   ATP [cytosol] + H2O [cytosol] + Maltoheptaose [extracellular space] → ADP [cytosol] + H+ [cytosol] + Maltoheptaose [cytosol] + Phosphate [cytosol]
   Genes: WP_086076798.1 and WP_086077951.1 and WP_086077952.1

50. MAN6P transport inout via proton symport (MAN6Pt6)
   H+ [extracellular space] + D-Mannose 6-phosphate [extracellular space] ⇌ H+ [cytosol] + D-Mannose 6-phosphate [cytosol]

51. L-methionine transport via ABC system (METabc)
   ATP [cytosol] + H2O [cytosol] + L-Methionine [extracellular space] → ADP [cytosol] + H+ [cytosol] + L-Methionine [cytosol] + Phosphate [cytosol]
   Genes: WP_086077446.1 and WP_086080070.1 and WP_086080071.1

52. Magnesium transport in/out via permease (no H+) (MGt5)
   Magnesium [extracellular space] → Magnesium [cytosol]
   Genes: WP_086078682.1 or WP_086080079.1

53. Manganese transport in via proton symport (MNt2)
   H+ [extracellular space] + Mn2+ [extracellular space] → H+ [cytosol] + Mn2+ [cytosol]
   Genes: WP_086078398.1

54. Methanesulfonate transport via ABC system (MSO3abc)
   ATP [cytosol] + H2O [cytosol] + Methanesulfonate [extracellular space] → ADP [cytosol] + H+ [cytosol] + Methanesulfonate [cytosol] + Phosphate [cytosol]
   Genes: WP_086076851.1 and WP_086079072.1 and WP_086079181.1

55. O-antigen unit (O5) translocase (OAO5t3pp)
   H+ [periplasm] + Undecaprenyl diphosphate galactose-rhamnose-mannose-abequose-acetyl [cytosol] → H+ [cytosol] + Undecaprenyl diphosphate galactose-rhamnose-mannose-abequose-acetyl [periplasm]

56. O-antigen unit (O5) translocase (OAO5t3ex)
   Undecaprenyl diphosphate galactose-rhamnose-mannose-abequose-acetyl [periplasm] → Undecaprenyl diphosphate galactose-rhamnose-mannose-abequose-acetyl [extracellular space]

57. Octadecanoate transport via proton symport (OCDCAt2)
   H+ [extracellular space] + Octadecanoate (n-C18:0) [extracellular space] → H+ [cytosol] + Octadecanoate (n-C18:0) [cytosol]
   Genes: WP_086078703.1

58. Octadecanoate transport via proton symport (OCDCAt2pp)
   H+ [periplasm] + Octadecanoate (n-C18:0) [periplasm] → H+ [cytosol] + Octadecanoate (n-C18:0) [cytosol]
   Genes: WP_086076909.1

59. Octadecenoate transport via proton symport (OCDCEAt2pp)
   H+ [periplasm] + Octadecenoate (n-C18:1) [periplasm] → H+ [cytosol] + Octadecenoate (n-C18:1) [cytosol]
   Genes: WP_086076909.1

60. Pdima translocase (PDIMAT)
   Phthiocerol dimycocerosate A (Mtb) [cytosol] → Phthiocerol dimycocerosate A (Mtb) [extracellular space]

61. Phosphate transport via ABC system (PIabc), EC 3.6.3.27
   ATP [cytosol] + H2O [cytosol] + Phosphate [extracellular space] → ADP [cytosol] + H+ [cytosol] + 2 Phosphate [cytosol]
   Genes: WP_086079045.1 and WP_086079046.1 and WP_086079047.1 and WP_086079048.1

62. Putrescine transport via ABC system (PTRCabc), EC 3.6.3.31
   ATP [cytosol] + H2O [cytosol] + Putrescine [extracellular space] → ADP [cytosol] + H+ [cytosol] + Phosphate [cytosol] + Putrescine [cytosol]
   Genes: WP_086079447.1 and WP_086079448.1 and WP_086079449.1 and WP_086081125.1

63. Agmatine/putrescine antiporter (periplasm) (AGMPTRCtpp)
   Putrescine [cytosol] + Agmatine [periplasm] ⇌ Agmatine [cytosol] + Putrescine [periplasm]
   Genes: WP_086078485.1

64. D-ribose transport via ABC system (RIBabc), EC 3.6.3.17
   ATP [cytosol] + H2O [cytosol] + D-Ribose [extracellular space] → ADP [cytosol] + H+ [cytosol] + Phosphate [cytosol] + D-Ribose [cytosol]
   Genes: WP_086076798.1 and WP_086077951.1 and WP_086077952.1

65. SKMt2
   H+ [extracellular space] + Shikimate [extracellular space] ⇌ H+ [cytosol] + Shikimate [cytosol]
   Genes: WP_086078451.1

66. Sulfate transport in via proton symport (SO4t2)
   H+ [extracellular space] + Sulfate [extracellular space] → H+ [cytosol] + Sulfate [cytosol]
   Genes: WP_086081161.1

67. Spermidine transport via ABC system (SPMDabc), EC 3.6.3.31
   ATP [cytosol] + H2O [cytosol] + Spermidine [extracellular space] → ADP [cytosol] + H+ [cytosol] + Phosphate [cytosol] + Spermidine [cytosol]

68. Sulfur diffusion (St)
   Sulfur [extracellular space] ⇌ Sulfur [cytosol]
   Genes: none (spontaneous)

69. Sulfoacetate transport via ABC system (SULAabc)
   ATP [cytosol] + H2O [cytosol] + Sulfoacetate [extracellular space] → ADP [cytosol] + H+ [cytosol] + Phosphate [cytosol] + Sulfoacetate [cytosol]
   Genes: WP_086076851.1 and WP_086079072.1 and WP_086079181.1

70. Tartrate/succinate antiporter (TARTRt7)
   Succinate [cytosol] + L-tartrate [extracellular space] ⇌ L-tartrate [cytosol] + Succinate [extracellular space]

71. Taurine transport via ABC system (TAURabc), EC 3.6.3.36
   ATP [cytosol] + H2O [cytosol] + Taurine [extracellular space] → ADP [cytosol] + H+ [cytosol] + Phosphate [cytosol] + Taurine [cytosol]
   Genes: (WP_086076851.1 and WP_086079072.1 and WP_086079181.1) or (WP_086080000.1 and WP_086081006.1 and WP_086081245.1)

72. Trehalose  transport via ABC system (TREabc)
   ATP [cytosol] + H2O [cytosol] + Trehalose [extracellular space] → ADP [cytosol] + H+ [cytosol] + Phosphate [cytosol] + Trehalose [cytosol]
   Genes: WP_086076798.1 and WP_086077951.1 and WP_086077952.1

73. Tetradecanoate transport via proton symport (TTDCAt2)
   H+ [extracellular space] + Tetradecanoate (n-C14:0) [extracellular space] → H+ [cytosol] + Tetradecanoate (n-C14:0) [cytosol]
   Genes: WP_086078703.1

74. Tetradecanoate transport via proton symport (TTDCAt2pp)
   H+ [periplasm] + Tetradecanoate (n-C14:0) [periplasm] → H+ [cytosol] + Tetradecanoate (n-C14:0) [cytosol]
   Genes: WP_086081136.1

75. Uracil transport in via proton symport (URAt2)
   H+ [extracellular space] + Uracil [extracellular space] → H+ [cytosol] + Uracil [cytosol]
   Genes: WP_086079057.1

76. Urate permease (URATEt_1)
   H+ [extracellular space] + Urate [extracellular space] ⇌ H+ [cytosol] + Urate [cytosol]

77. L-valine transport via ABC system (VALabc)
   ATP [cytosol] + H2O [cytosol] + L-Valine [extracellular space] → ADP [cytosol] + H+ [cytosol] + Phosphate [cytosol] + L-Valine [cytosol]
   Genes: WP_086077849.1 and WP_086077863.1 and WP_086077864.1 and WP_086077865.1 and WP_086077866.1

78. Xanthine transport in via proton symport (XANt2)
   H+ [extracellular space] + Xanthine [extracellular space] → H+ [cytosol] + Xanthine [cytosol]
   Genes: WP_086078255.1

79. D-xylose transport via ABC system (XYLabc)
   ATP [cytosol] + H2O [cytosol] + D-Xylose [extracellular space] → ADP [cytosol] + H+ [cytosol] + Phosphate [cytosol] + D-Xylose [cytosol]
   Genes: (WP_086076798.1 and WP_086077951.1 and WP_086077952.1) or (WP_086078954.1 and WP_086078955.1 and WP_086078956.1)

80. Copper transport via ABC system (Cuabc), EC 3.6.3.4
   ATP [cytosol] + H2O [cytosol] + Cu2+ [extracellular space] → ADP [cytosol] + Cu2+ [cytosol] + H+ [cytosol] + Phosphate [cytosol]

81. Copper export via ATPase (Cut1), EC 3.6.3.4
   ATP [cytosol] + Cu2+ [cytosol] + H2O [cytosol] → ADP [cytosol] + H+ [cytosol] + Phosphate [cytosol] + Cu2+ [extracellular space]
   Genes: WP_003090319.1 or WP_086079166.1

Genes: WP_086078485.1, WP_086077849.1, WP_086077863.1, WP_086077864.1, WP_086077865.1, WP_086077866.1, WP_086077633.1, WP_086076851.1, WP_086079072.1, WP_086079181.1, WP_086078258.1, WP_086078992.1, WP_086078682.1, WP_086077671.1, WP_086077710.1, WP_003090319.1, WP_086079166.1, WP_086078978.1, WP_086081136.1, WP_086077489.1, WP_086079534.1, WP_086078692.1, WP_086077168.1, WP_086077223.1, WP_086076798.1, WP_086077951.1, WP_086077952.1, WP_086079135.1, WP_086079136.1, WP_086079137.1, WP_086078391.1, WP_086078392.1, WP_086080326.1, WP_086080327.1, WP_086080328.1, WP_086080329.1, WP_086077855.1, WP_086077856.1, WP_086077857.1, WP_086077858.1, WP_086078703.1, WP_086078358.1, WP_086078338.1, WP_086079811.1, WP_086079812.1, WP_086079813.1, WP_086076807.1, WP_086077446.1, WP_086080070.1, WP_086080071.1, WP_086080079.1, WP_086078398.1, WP_086076909.1, WP_086079045.1, WP_086079046.1, WP_086079047.1, WP_086079048.1, WP_086079447.1, WP_086079448.1, WP_086079449.1, WP_086081125.1, WP_086078451.1, WP_086081161.1, WP_086080000.1, WP_086081006.1, WP_086081245.1, WP_086079057.1, WP_086078255.1, WP_086078954.1, WP_086078955.1, WP_086078956.1